One subsystem of Path2Models BMID000000141378, a genome-scale metabolic model of Finegoldia magna (strain ATCC 29328): 15 reactions and 16 genes.
The model assigns no subsystems; reactions are grouped by the KEGG pathway of their KEGG reaction, so a group may be only a fragment of its pathway. Arrows are two-way because the pipeline did not curate directions.

reaction | equation | compartment | EC | gene rule | PMID
L-Phenylalanine:2-oxoglutarate aminotransferase | 2-oxoglutarate + L-phenylalanine <=> keto-phenylpyruvate + L-glutamate | intracellular | 2.6.1.1, 2.6.1.24, 2.6.1.42, 2.6.1.5, 2.6.1.57, 2.6.1.58, 2.6.1.60, 2.6.1.7, 2.6.1.9 | FMG_0750 or MetaCyc_GJ6M_801_MONOMER or MetaCyc_GJ6M_1525_MONOMER | -
L-tyrosine:2-oxoglutarate aminotransferase | 2-oxoglutarate + L-tyrosine zwitterion <=> 3-(4-hydroxyphenyl)pyruvate + L-glutamate | intracellular | 2.6.1.1, 2.6.1.5, 2.6.1.57, 2.6.1.9 | FMG_0750 | -
L-Tyrosine:oxygen oxidoreductase (deaminating) | H(+) + H2O + dioxygen + L-tyrosine zwitterion <=> H(+) + NH4(+) + 3-(4-hydroxyphenyl)pyruvate + hydrogen peroxide | intracellular | 1.4.3.2 | FMG_0750 | -
L-tyrosine:pyruvate aminotransferase | pyruvate + L-tyrosine zwitterion <=> 3-(4-hydroxyphenyl)pyruvate + L-alanine zwitterion | intracellular | 2.6.1.58 | FMG_0750 | -
L-phenylalanine:pyruvate aminotransferase | pyruvate + L-phenylalanine <=> keto-phenylpyruvate + L-alanine zwitterion | intracellular | 2.6.1.58 | FMG_0750 | -
L-phenylalanine:NAD+ oxidoreductase (deaminating) | H2O + NAD(+) + L-phenylalanine <=> H(+) + NADH(2-) + NH4(+) + keto-phenylpyruvate | intracellular | 1.4.1.20, 1.4.1.9 | FMG_0750 | -
L-Phenylalanine:oxygen oxidoreductase (deaminating) | H2O + dioxygen + L-phenylalanine <=> NH4(+) + keto-phenylpyruvate + hydrogen peroxide | intracellular | 1.4.3.2 | FMG_0750 | -
Phosphoenolpyruvate:D-erythrose-4-phosphate C-(1-carboxyvinyl)transferase (phosphate hydrolysing, 2-carboxy-2-oxoethyl-forming) | H2O + D-erythrose 4-phosphate(2-) + phosphoenolpyruvate <=> 7-phospho-2-dehydro-3-deoxy-D-arabino-heptonate + phosphate | intracellular | 2.5.1.54, 4.1.2.15 | FMG_1243 or MetaCyc_GJ6M_1300_MONOMER | -
2-Dehydro-3-deoxy-D-arabino-heptonate 7-phosphate phosphate-lyase (cyclyzing) | (-)-3-dehydroquinate + phosphate <=> 7-phospho-2-dehydro-3-deoxy-D-arabino-heptonate | intracellular | 4.2.3.4, 4.6.1.3 | FMG_1242 or MetaCyc_GJ6M_1299_MONOMER | -
5-O-(1-Carboxyvinyl)-3-phosphoshikimate phosphate-lyase (chorismate-forming) | chorismate(2-) + phosphate <=> 5-O-(1-carboxylatovinyl)-3-phosphonatoshikimate | intracellular | 4.2.3.5 | FMG_1240 or MetaCyc_GJ6M_1297_MONOMER | -
Phosphoenolpyruvate:3-phosphoshikimate 5-O-(1-carboxyvinyl)-transferase | 3-phosphoshikimate + phosphoenolpyruvate <=> 5-O-(1-carboxylatovinyl)-3-phosphonatoshikimate + phosphate | intracellular | 2.5.1.19 | FMG_1241 or MetaCyc_GJ6M_1298_MONOMER | -
Chorismate pyruvatemutase | chorismate(2-) <=> prephenate | intracellular | 5.4.99.5 | FMG_1239 or MetaCyc_GJ6M_1296_MONOMER | -
3-Dehydroquinate hydro-lyase | H2O + 3-Dehydroshikimate <=> (-)-3-dehydroquinate | intracellular | 4.2.1.10 | FMG_1237 or MetaCyc_GJ6M_1294_MONOMER | -
Shikimate:NADP+ 3-oxidoreductase | H(+) + NADPH + 3-Dehydroshikimate <=> NADP(+) + shikimate | intracellular | 1.1.1.25, 1.1.1.282 | MetaCyc_GJ6M_1295_MONOMER | -
ATP:shikimate 3-phosphotransferase | H(+) + 3-phosphoshikimate + ADP <=> ATP + shikimate | intracellular | 2.7.1.71 | MetaCyc_GJ6M_1295_MONOMER | -

Subsystem: Phenylalanine, tyrosine and tryptophan biosynthesis